One subsystem of Path2Models BMID000000141760, a genome-scale metabolic model of Escherichia coli (strain ATCC 8739 / DSM 1576 / Crooks): 10 reactions and 16 genes.
The model assigns no subsystems; reactions are grouped by the KEGG pathway of their KEGG reaction, so a group may be only a fragment of its pathway. Arrows are two-way because the pipeline did not curate directions.

reaction | equation | compartment | EC | gene rule | PMID
1-(5-phospho-D-ribosyl)-ATP:diphosphate phospho-alpha-D-ribosyl-transferase | ATP + 5-phosphoribosyl diphosphate ⇌ diphosphate(3-) + 1-(5-phospho-D-ribosyl)-ATP | intracellular | 2.4.2.17 | EcolC_1623 or MetaCyc_GI3G_1661_MONOMER | -
Phosphoribosyl-ATP pyrophosphohydrolase | H(+) + diphosphate(3-) + 1-(5-phosphoribosyl)-5'-AMP ⇌ 1-(5-phospho-D-ribosyl)-ATP + H2O | intracellular | 3.6.1.31 | EcolC_1616 or MetaCyc_GI3G_1654_MONOMER | -
5-Amino-2-oxopentanoate:2-oxoglutarate aminotransferase | 3-(imidazol-4-yl)-2-oxopropyl phosphate(2-) + L-glutamate ⇌ L-histidinol phosphate(1-) + 2-oxoglutarate | intracellular | 2.6.1.9 | EcolC_1621 or MetaCyc_GI3G_1659_MONOMER | -
L-Histidinol-phosphate phosphohydrolase | L-histidinol(1+) + phosphate ⇌ L-histidinol phosphate(1-) + H2O | intracellular | 3.1.3.15 | EcolC_1620 or MetaCyc_GI3G_1658_MONOMER | -
D-erythro-1-(Imidazol-4-yl)glycerol 3-phosphate hydro-lyase | 3-(imidazol-4-yl)-2-oxopropyl phosphate(2-) + H2O ⇌ D-erythro-1-(imidazol-4-yl)glycerol 3-phosphate(2-) | intracellular | 4.2.1.19 | EcolC_1620 or MetaCyc_GI3G_1658_MONOMER | -
R04558 | H(+) + D-erythro-1-(imidazol-4-yl)glycerol 3-phosphate(2-) + 5-amino-1-(5-phospho-D-ribosyl)imidazole-4-carboxamide(2-) + L-glutamate ⇌ 5-[(5-phospho-1-deoxy-D-ribulos-1-ylimino)methylamino]-1-(5-phospho-D-ribosyl)imidazole-4-carboxamide + L-glutamine zwitterion | intracellular | 2.4.2.-, 4.1.3.- | EcolC_1617 or EcolC_1619 or MetaCyc_GI3G_1655_MONOMER or MetaCyc_GI3G_1657_MONOMER | -
N-(5'-Phospho-D-ribosylformimino)-5-amino-1- (5''-phospho-D-ribosyl)-4-imidazolecarboxamide ketol-isomerase | 1-(5-phospho-D-ribosyl)-5-[(5-phospho-D-ribosylamino)methylideneamino]imidazole-4-carboxamide(4-) ⇌ 5-[(5-phospho-1-deoxy-D-ribulos-1-ylimino)methylamino]-1-(5-phospho-D-ribosyl)imidazole-4-carboxamide | intracellular | 5.3.1.16 | EcolC_1618 or MetaCyc_GI3G_1656_MONOMER | -
1-(5-phospho-D-ribosyl)-AMP 1,6-hydrolase | 1-(5-phospho-D-ribosyl)-5-[(5-phospho-D-ribosylamino)methylideneamino]imidazole-4-carboxamide(4-) ⇌ 1-(5-phosphoribosyl)-5'-AMP + H2O | intracellular | 3.5.4.19 | EcolC_1616 or MetaCyc_GI3G_1654_MONOMER | -
L-histidinal:NAD+ oxidoreductase | H2O + L-histidinal + NAD(+) ⇌ 2 H(+) + NADH(2-) + L-histidine zwitterion | intracellular | 1.1.1.23 | EcolC_1622 or MetaCyc_GI3G_1660_MONOMER | -
L-Histidinol:NAD+ oxidoreductase | H(+) + NADH(2-) + L-histidinal ⇌ L-histidinol(1+) + NAD(+) | intracellular | 1.1.1.23 | EcolC_1622 or MetaCyc_GI3G_1660_MONOMER | -

Subsystem: Histidine metabolism